Cardiolipin Biosynthesis CL(a-13:0/i-16:0/i-18:0/a-13:0) (SMP0046761, PW047667)

Organism: Homo sapiens
Category: Disease

Description:
Cardiolipin (CL) is an important component of the inner mitochondrial membrane where it constitutes about 20% of the total lipid composition. It is essential for the optimal function of numerous enzymes that are involved in mitochondrial energy metabolism. (Wikipedia) Cardiolipin biosynthesis occurs mainly in the mitochondria, but there also exists an alternative synthesis route for CDP-diacylglycerol that takes place in the endoplasmic reticulum. This second route may supplement this pathway. All membrane-localized enzymes are coloured dark green in the image. First, dihydroxyacetone phosphate (or glycerone phosphate) from glycolysis is used by the cytosolic enzyme glycerol-3-phosphate dehydrogenase [NAD(+)] to synthesize sn-glycerol 3-phosphate. Second, the mitochondrial outer membrane enzyme glycerol-3-phosphate acyltransferase esterifies an acyl-group to the sn-1 position of sn-glycerol 3-phosphate to form 1-acyl-sn-glycerol 3-phosphate (lysophosphatidic acid or LPA). Third, the enzyme 1-acyl-sn-glycerol-3-phosphate acyltransferase converts LPA into phosphatidic acid (PA or 1,2-diacyl-sn-glycerol 3-phosphate) by esterifying an acyl-group to the sn-2 position of the glycerol backbone. PA is then transferred to the inner mitochondrial membrane to continue cardiolipin synthesis. Fourth, magnesium-dependent phosphatidate cytidylyltransferase catalyzes the conversion of PA into CDP-diacylglycerol. Fifth, CDP-diacylglycerol--glycerol-3-phosphate 3-phosphatidyltransferase synthesizes phosphatidylglycerophosphate (PGP). Sixth, phosphatidylglycerophosphatase and protein-tyrosine phosphatase dephosphorylates PGP to form phosphatidylglycerol (PG). Last, cardiolipin synthase catalyzes the synthesis of cardiolipin by transferring a phosphatidyl group from a second CDP-diacylglycerol to PG. It requires a divalent metal cation cofactor. Newly synthesized cardiolipins undergo remodeling, a process carried out by the enzyme tafazzin. A mutated tafazzin gene disrupts this post-synthetic remodeling and causes Barth syndrome (BTHS), an X-linked human disease (PMID: 16973164). BTHS patients seem to lack acyl specificity and consequently, many potential cardiolipin species can exist (PMID: 16226238).

Reactions and transport:
1. NADH + Dihydroxyacetone phosphate + Hydrogen Ion => NAD + Glycerol 3-phosphate; catalyst: Glycerol-3-phosphate dehydrogenase [NAD(+)], cytoplasmic (GPD1)
2. Anteisotridecanoyl-CoA + Glycerol 3-phosphate => Coenzyme A + LPA(a-13:0/0:0); catalyst: Glycerol-3-phosphate acyltransferase 1, mitochondrial (GPAM)
3. Isohexadecanoyl-CoA + LPA(a-13:0/0:0) => Coenzyme A + PA(a-13:0/i-16:0); catalyst: 1-acyl-sn-glycerol-3-phosphate acyltransferase epsilon (AGPAT5)
4. Cytidine triphosphate + PA(a-13:0/i-16:0) => CDP-DG(a-13:0/i-16:0) + Pyrophosphate; catalyst: Phosphatidate cytidylyltransferase 2 (CDS2); EC 2.7.7.41
5. CDP-DG(a-13:0/i-16:0) + Glycerol 3-phosphate => Cytidine monophosphate + PGP(a-13:0/i-16:0); catalyst: CDP-diacylglycerol--glycerol-3-phosphate 3-phosphatidyltransferase, mitochondrial (PGS1); EC 2.7.8.5
6. Water + PGP(a-13:0/i-16:0) => Phosphate + PG(a-13:0/i-16:0); catalyst: Phosphatidylglycerophosphatase and protein-tyrosine phosphatase 1 (PTPMT1)
7. CDP-DG(i-18:0/a-13:0) + PG(a-13:0/i-16:0) => Cytidine monophosphate + CL(a-13:0/i-16:0/i-18:0/a-13:0); catalyst: Cardiolipin synthase (CRLS1)

Linked pathways:
Glycolysis via Dihydroxyacetone phosphate

Proteins:
Phosphatidate cytidylyltransferase 2 (CDS2, O95674); Cardiolipin synthase (CRLS1, Q9UJA2); CDP-diacylglycerol--glycerol-3-phosphate 3-phosphatidyltransferase, mitochondrial (PGS1, Q32NB8); Glycerol-3-phosphate acyltransferase 1, mitochondrial (GPAM, Q9HCL2); Glycerol-3-phosphate dehydrogenase [NAD(+)], cytoplasmic (GPD1, P21695); Phosphatidylglycerophosphatase and protein-tyrosine phosphatase 1 (PTPMT1, Q8WUK0); 1-acyl-sn-glycerol-3-phosphate acyltransferase epsilon (AGPAT5, Q9NUQ2)

Metabolites:
Anteisotridecanoyl-CoA; CDP-DG(a-13:0/i-16:0); CDP-DG(i-18:0/a-13:0); CL(a-13:0/i-16:0/i-18:0/a-13:0); Coenzyme A; Cytidine monophosphate; Cytidine triphosphate; Dihydroxyacetone phosphate; Glycerol 3-phosphate; Hydrogen Ion; Isohexadecanoyl-CoA; LPA(a-13:0/0:0); NAD; NADH; PA(a-13:0/i-16:0); PG(a-13:0/i-16:0); PGP(a-13:0/i-16:0); Phosphate; Pyrophosphate; Water

References:
PMID 16678169, PMID 21173190, PMID 22409430, PMID 18238778, PMID 16460752, PMID 24549054, PMID 7772607, PMID 14702039, PMID 17974005